Phosphoglycerolipid metabolism in Phaeodactylum tricornutum CCAP 1055/1 (part 1 of 5)
Subsystem of Model_PtHT_1 (jdtibochab/sensitivityAnalysis), a genome-scale metabolic model of Phaeodactylum tricornutum CCAP 1055/1. It holds 628 reactions and 32 genes.

1. Serine decarboxylase (SERDC_m), EC 4.1.1
   H+ + L-Serine => CO2 + Ethanolamine  (mitochondrion)
   Genes: PHATRDRAFT_2217

2. Glycerol kinase (GLYK), EC 2.7.1.30
   ATP + Glycerol => H+ + ADP + Glycerol 3-phosphate  (cytosol)
   Genes: PHATRDRAFT_50770

3. Glycerol 3 phosphate dehydrogenase  NAD (G3PD1ir), EC 1.1.1.8, 1.1.1.94
   H+ + NADH + Dihydroxyacetone phosphate <=> NAD+ + Glycerol 3-phosphate  (cytosol)
   Genes: PHATRDRAFT_36821

4. Glycerol-3-phosphate: acyl-coa acyltransferase C14:0 (G3PAT140_c), EC 2.3.1.15
   Glycerol 3-phosphate + Tetradecanoyl-CoA (n-C14:0CoA) => CoA + 1-tetradecanoyl-sn-glycerol 3-phosphate  (cytosol)
   Genes: GPT1 [PHATRDRAFT_54709]

5. 1-Tetradecanoyl-sn-glycerol-3-phosphate O-acyltransferase (C14:0) (CoA Substrate) (AGPATCOA_MYRS_MYRS_c)
   Tetradecanoyl-CoA (n-C14:0CoA) + 1-tetradecanoyl-sn-glycerol 3-phosphate => CoA + 1,2-ditetradecanoyl-sn-glycerol 3-phosphate  (cytosol)
   Genes: PHATRDRAFT_42446 [Phatr3_EG02461] or PHATRDRAFT_54974

6. Phosphatidate phosphatase (n-C14:0) (PAPA140)
   H2O + 1,2-ditetradecanoyl-sn-glycerol 3-phosphate => Phosphate + 1,2-Diacyl-sn-glycerol (ditetradecanoyl, n-C14:0)  (cytosol)
   Genes: PHATRDRAFT_43773 or PHATRDRAFT_39949 or PHATRDRAFT_40261

7. CDP-choline: diacylglycerol choline phosphotransferase (14:0/14:0) (CHOPT_MYRS_MYRS_c)
   CDPcholine + 1,2-Diacyl-sn-glycerol (ditetradecanoyl, n-C14:0) => H+ + CMP + Phosphatidylcholine(14:0/14:0)  (cytosol)
   Genes: PHATRDRAFT_37086 or PHATRDRAFT_33864

8. Diacylglycerol kinase (n-C14:0) (DAGK140)
   ATP + 1,2-Diacyl-sn-glycerol (ditetradecanoyl, n-C14:0) => H+ + ADP + 1,2-ditetradecanoyl-sn-glycerol 3-phosphate  (cytosol)
   Genes: PHATRDRAFT_14202

9. CDP-ethanolamine: diacylglycerol ethanolamine phosphotransferase (14:0/14:0) (ETHAPT_MYRS_MYRS_c)
   CDPethanolamine + 1,2-Diacyl-sn-glycerol (ditetradecanoyl, n-C14:0) => H+ + CMP + Phosphatidylethanolamine (ditetradecanoyl, n-C14:0)  (cytosol)
   Genes: PHATRDRAFT_37086 or PHATRDRAFT_33864

10. 1-Tetradecanoyl-sn-glycerol-3-phosphate O-acyltransferase (C16:0) (CoA Substrate) (AGPATCOA_MYRS_PALM_c)
   Palmitoyl-CoA (n-C16:0CoA) + 1-tetradecanoyl-sn-glycerol 3-phosphate => CoA + 1-tetradecanoyl-2-hexadecanoyl-sn-glycerol-3-phosphate  (cytosol)
   Genes: PHATRDRAFT_42446 [Phatr3_EG02461] or PHATRDRAFT_54974

11. Phosphatidate phosphatase (14:0/16:0) (PAPA_MYRS_PALM_c)
   H2O + 1-tetradecanoyl-2-hexadecanoyl-sn-glycerol-3-phosphate => Phosphate + 1,2-Diacyl-sn-glycerol(14:0/16:0)  (cytosol)
   Genes: PHATRDRAFT_43773 or PHATRDRAFT_39949 or PHATRDRAFT_40261

12. CDP-choline: diacylglycerol choline phosphotransferase (14:0/16:0) (CHOPT_MYRS_PALM_c)
   CDPcholine + 1,2-Diacyl-sn-glycerol(14:0/16:0) => H+ + CMP + Phosphatidylcholine(14:0/16:0)  (cytosol)
   Genes: PHATRDRAFT_37086 or PHATRDRAFT_33864

13. Diacylglycerol kinase(14:0/16:0) (DAGK_MYRS_PALM_c)
   ATP + 1,2-Diacyl-sn-glycerol(14:0/16:0) => H+ + ADP + 1-tetradecanoyl-2-hexadecanoyl-sn-glycerol-3-phosphate  (cytosol)
   Genes: PHATRDRAFT_14202

14. CDP-ethanolamine: diacylglycerol ethanolamine phosphotransferase (14:0/16:0) (ETHAPT_MYRS_PALM_c)
   CDPethanolamine + 1,2-Diacyl-sn-glycerol(14:0/16:0) => H+ + CMP + Phosphatidylethanolamine(14:0/16:0)  (cytosol)
   Genes: PHATRDRAFT_37086 or PHATRDRAFT_33864

15. 1-Tetradecanoyl-sn-glycerol-3-phosphate O-acyltransferase (C16:1(9Z)) (CoA Substrate) (AGPATCOA_MYRS_HDE_c)
   Hexadecenoyl-CoA (n-C16:1CoA) + 1-tetradecanoyl-sn-glycerol 3-phosphate => CoA + 1-tetradecanoyl-2-9-hexadecenoyl-sn-glycerol-3-phosphate  (cytosol)
   Genes: PHATRDRAFT_42446 [Phatr3_EG02461] or PHATRDRAFT_54974

16. Phosphatidate phosphatase (14:0/16:1(9Z)) (PAPA_MYRS_HDE_c)
   H2O + 1-tetradecanoyl-2-9-hexadecenoyl-sn-glycerol-3-phosphate => Phosphate + 1,2-Diacyl-sn-glycerol(14:0/16:1(9Z))  (cytosol)
   Genes: PHATRDRAFT_43773 or PHATRDRAFT_39949 or PHATRDRAFT_40261

17. CDP-choline: diacylglycerol choline phosphotransferase (14:0/16:1(9Z)) (CHOPT_MYRS_HDE_c)
   CDPcholine + 1,2-Diacyl-sn-glycerol(14:0/16:1(9Z)) => H+ + CMP + Phosphatidylcholine(14:0/16:1(9Z))  (cytosol)
   Genes: PHATRDRAFT_37086 or PHATRDRAFT_33864

18. Diacylglycerol kinase(14:0/16:1(9Z)) (DAGK_MYRS_HDE_c)
   ATP + 1,2-Diacyl-sn-glycerol(14:0/16:1(9Z)) => H+ + ADP + 1-tetradecanoyl-2-9-hexadecenoyl-sn-glycerol-3-phosphate  (cytosol)
   Genes: PHATRDRAFT_14202

19. CDP-ethanolamine: diacylglycerol ethanolamine phosphotransferase (14:0/16:1(9Z)) (ETHAPT_MYRS_HDE_c)
   CDPethanolamine + 1,2-Diacyl-sn-glycerol(14:0/16:1(9Z)) => H+ + CMP + Phosphatidylethanolamine(14:0/16:1(9Z))  (cytosol)
   Genes: PHATRDRAFT_37086 or PHATRDRAFT_33864

20. 1-Tetradecanoyl-sn-glycerol-3-phosphate O-acyltransferase (C18:0) (CoA Substrate) (AGPATCOA_MYRS_STC_c)
   Octadecanoyl-coa + 1-tetradecanoyl-sn-glycerol 3-phosphate => CoA + 1-tetradecanoyl-2-octadecanoyl-sn-glycerol-3-phosphate  (cytosol)
   Genes: PHATRDRAFT_42446 [Phatr3_EG02461] or PHATRDRAFT_54974

21. Phosphatidate phosphatase (14:0/18:0) (PAPA_MYRS_STC_c)
   H2O + 1-tetradecanoyl-2-octadecanoyl-sn-glycerol-3-phosphate => Phosphate + 1,2-Diacyl-sn-glycerol(14:0/18:0)  (cytosol)
   Genes: PHATRDRAFT_43773 or PHATRDRAFT_39949 or PHATRDRAFT_40261

22. CDP-choline: diacylglycerol choline phosphotransferase (14:0/18:0) (CHOPT_MYRS_STC_c)
   CDPcholine + 1,2-Diacyl-sn-glycerol(14:0/18:0) => H+ + CMP + Phosphatidylcholine(14:0/18:0)  (cytosol)
   Genes: PHATRDRAFT_37086 or PHATRDRAFT_33864

23. Diacylglycerol kinase(14:0/18:0) (DAGK_MYRS_STC_c)
   ATP + 1,2-Diacyl-sn-glycerol(14:0/18:0) => H+ + ADP + 1-tetradecanoyl-2-octadecanoyl-sn-glycerol-3-phosphate  (cytosol)
   Genes: PHATRDRAFT_14202

24. CDP-ethanolamine: diacylglycerol ethanolamine phosphotransferase (14:0/18:0) (ETHAPT_MYRS_STC_c)
   CDPethanolamine + 1,2-Diacyl-sn-glycerol(14:0/18:0) => H+ + CMP + Phosphatidylethanolamine(14:0/18:0)  (cytosol)
   Genes: PHATRDRAFT_37086 or PHATRDRAFT_33864

25. 1-Tetradecanoyl-sn-glycerol-3-phosphate O-acyltransferase (C18:1(9Z)) (CoA Substrate) (AGPATCOA_MYRS_OLE_c)
   Octadecenoyl-CoA (n-C18:1CoA) + 1-tetradecanoyl-sn-glycerol 3-phosphate => CoA + 1-tetradecanoyl-2-9-octadecenoyl-sn-glycerol-3-phosphate  (cytosol)
   Genes: PHATRDRAFT_42446 [Phatr3_EG02461] or PHATRDRAFT_54974

26. Phosphatidate phosphatase (14:0/18:1(9Z)) (PAPA_MYRS_OLE_c)
   H2O + 1-tetradecanoyl-2-9-octadecenoyl-sn-glycerol-3-phosphate => Phosphate + 1,2-Diacyl-sn-glycerol(14:0/18:1(9Z))  (cytosol)
   Genes: PHATRDRAFT_43773 or PHATRDRAFT_39949 or PHATRDRAFT_40261

27. CDP-choline: diacylglycerol choline phosphotransferase (14:0/18:1(9Z)) (CHOPT_MYRS_OLE_c)
   CDPcholine + 1,2-Diacyl-sn-glycerol(14:0/18:1(9Z)) => H+ + CMP + Phosphatidylcholine(14:0/18:1(9Z))  (cytosol)
   Genes: PHATRDRAFT_37086 or PHATRDRAFT_33864

28. Diacylglycerol kinase(14:0/18:1(9Z)) (DAGK_MYRS_OLE_c)
   ATP + 1,2-Diacyl-sn-glycerol(14:0/18:1(9Z)) => H+ + ADP + 1-tetradecanoyl-2-9-octadecenoyl-sn-glycerol-3-phosphate  (cytosol)
   Genes: PHATRDRAFT_14202

29. CDP-ethanolamine: diacylglycerol ethanolamine phosphotransferase (14:0/18:1(9Z)) (ETHAPT_MYRS_OLE_c)
   CDPethanolamine + 1,2-Diacyl-sn-glycerol(14:0/18:1(9Z)) => H+ + CMP + Phosphatidylethanolamine(14:0/18:1(9Z))  (cytosol)
   Genes: PHATRDRAFT_37086 or PHATRDRAFT_33864

30. 1-Tetradecanoyl-sn-glycerol-3-phosphate O-acyltransferase (C20:5(5Z,8Z,11Z,14Z,17Z)) (CoA Substrate) (AGPATCOA_MYRS_EPA_c)
   Timnodonyl coenzyme A + 1-tetradecanoyl-sn-glycerol 3-phosphate => CoA + 1-tetradecanoyl-2-5,8,11,14,17-eicosapentaenoyl-sn-glycerol-3-phosphate  (cytosol)
   Genes: PHATRDRAFT_42446 [Phatr3_EG02461] or PHATRDRAFT_54974

31. Phosphatidate phosphatase (14:0/20:5(5Z,8Z,11Z,14Z,17Z)) (PAPA_MYRS_EPA_c)
   H2O + 1-tetradecanoyl-2-5,8,11,14,17-eicosapentaenoyl-sn-glycerol-3-phosphate => Phosphate + 1,2-Diacyl-sn-glycerol(14:0/20:5(5Z,8Z,11Z,14Z,17Z))  (cytosol)
   Genes: PHATRDRAFT_43773 or PHATRDRAFT_39949 or PHATRDRAFT_40261

32. CDP-choline: diacylglycerol choline phosphotransferase (14:0/20:5(5Z,8Z,11Z,14Z,17Z)) (CHOPT_MYRS_EPA_c)
   CDPcholine + 1,2-Diacyl-sn-glycerol(14:0/20:5(5Z,8Z,11Z,14Z,17Z)) => H+ + CMP + Phosphatidylcholine(14:0/20:5(5Z,8Z,11Z,14Z,17Z))  (cytosol)
   Genes: PHATRDRAFT_37086 or PHATRDRAFT_33864

33. Diacylglycerol kinase(14:0/20:5(5Z,8Z,11Z,14Z,17Z)) (DAGK_MYRS_EPA_c)
   ATP + 1,2-Diacyl-sn-glycerol(14:0/20:5(5Z,8Z,11Z,14Z,17Z)) => H+ + ADP + 1-tetradecanoyl-2-5,8,11,14,17-eicosapentaenoyl-sn-glycerol-3-phosphate  (cytosol)
   Genes: PHATRDRAFT_14202

34. CDP-ethanolamine: diacylglycerol ethanolamine phosphotransferase (14:0/20:5(5Z,8Z,11Z,14Z,17Z)) (ETHAPT_MYRS_EPA_c)
   CDPethanolamine + 1,2-Diacyl-sn-glycerol(14:0/20:5(5Z,8Z,11Z,14Z,17Z)) => H+ + CMP + Phosphatidylethanolamine(14:0/20:5(5Z,8Z,11Z,14Z,17Z))  (cytosol)
   Genes: PHATRDRAFT_37086 or PHATRDRAFT_33864

35. 1-Tetradecanoyl-sn-glycerol-3-phosphate O-acyltransferase (C22:6(4Z,7Z,10Z,13Z,16Z,19Z)) (CoA Substrate) (AGPATCOA_MYRS_DHA_c)
   Cervonyl coenzyme A + 1-tetradecanoyl-sn-glycerol 3-phosphate => CoA + 1-tetradecanoyl-2-4,7,10,13,16,19-docosahexaenoyl-sn-glycerol-3-phosphate  (cytosol)
   Genes: PHATRDRAFT_42446 [Phatr3_EG02461] or PHATRDRAFT_54974

36. Phosphatidate phosphatase (14:0/22:6(4Z,7Z,10Z,13Z,16Z,19Z)) (PAPA_MYRS_DHA_c)
   H2O + 1-tetradecanoyl-2-4,7,10,13,16,19-docosahexaenoyl-sn-glycerol-3-phosphate => Phosphate + 1,2-Diacyl-sn-glycerol(14:0/22:6(4Z,7Z,10Z,13Z,16Z,19Z))  (cytosol)
   Genes: PHATRDRAFT_43773 or PHATRDRAFT_39949 or PHATRDRAFT_40261

37. CDP-choline: diacylglycerol choline phosphotransferase (14:0/22:6(4Z,7Z,10Z,13Z,16Z,19Z)) (CHOPT_MYRS_DHA_c)
   CDPcholine + 1,2-Diacyl-sn-glycerol(14:0/22:6(4Z,7Z,10Z,13Z,16Z,19Z)) => H+ + CMP + Phosphatidylcholine(14:0/22:6(4Z,7Z,10Z,13Z,16Z,19Z))  (cytosol)
   Genes: PHATRDRAFT_37086 or PHATRDRAFT_33864

38. Diacylglycerol kinase(14:0/22:6(4Z,7Z,10Z,13Z,16Z,19Z)) (DAGK_MYRS_DHA_c)
   ATP + 1,2-Diacyl-sn-glycerol(14:0/22:6(4Z,7Z,10Z,13Z,16Z,19Z)) => H+ + ADP + 1-tetradecanoyl-2-4,7,10,13,16,19-docosahexaenoyl-sn-glycerol-3-phosphate  (cytosol)
   Genes: PHATRDRAFT_14202

39. CDP-ethanolamine: diacylglycerol ethanolamine phosphotransferase (14:0/22:6(4Z,7Z,10Z,13Z,16Z,19Z)) (ETHAPT_MYRS_DHA_c)
   CDPethanolamine + 1,2-Diacyl-sn-glycerol(14:0/22:6(4Z,7Z,10Z,13Z,16Z,19Z)) => H+ + CMP + Phosphatidylethanolamine(14:0/22:6(4Z,7Z,10Z,13Z,16Z,19Z))  (cytosol)
   Genes: PHATRDRAFT_37086 or PHATRDRAFT_33864

40. Glycerol-3-phosphate: acyl-coa acyltransferase (16:0) (G3PAT160_1), EC 2.3.1.15
   Palmitoyl-CoA (n-C16:0CoA) + Glycerol 3-phosphate => CoA + 1-hexadecanoyl-sn-glycerol 3-phosphate  (cytosol)
   Genes: GPT1 [PHATRDRAFT_54709]

41. 1-Hexadecanoyl-sn-glycerol-3-phosphate O-acyltransferase (C14:0) (CoA Substrate) (AGPATCOA_PALM_MYRS_c)
   Tetradecanoyl-CoA (n-C14:0CoA) + 1-hexadecanoyl-sn-glycerol 3-phosphate => CoA + 1-hexadecanoyl-2-tetradecanoyl-sn-glycerol-3-phosphate  (cytosol)
   Genes: PHATRDRAFT_42446 [Phatr3_EG02461] or PHATRDRAFT_54974

42. Phosphatidate phosphatase (16:0/14:0) (PAPA_PALM_MYRS_c)
   H2O + 1-hexadecanoyl-2-tetradecanoyl-sn-glycerol-3-phosphate => Phosphate + 1,2-Diacyl-sn-glycerol(16:0/14:0)  (cytosol)
   Genes: PHATRDRAFT_43773 or PHATRDRAFT_39949 or PHATRDRAFT_40261

43. CDP-choline: diacylglycerol choline phosphotransferase (16:0/14:0) (CHOPT_PALM_MYRS_c)
   CDPcholine + 1,2-Diacyl-sn-glycerol(16:0/14:0) => H+ + CMP + Phosphatidylcholine(16:0/14:0)  (cytosol)
   Genes: PHATRDRAFT_37086 or PHATRDRAFT_33864

44. Diacylglycerol kinase(16:0/14:0) (DAGK_PALM_MYRS_c)
   ATP + 1,2-Diacyl-sn-glycerol(16:0/14:0) => H+ + ADP + 1-hexadecanoyl-2-tetradecanoyl-sn-glycerol-3-phosphate  (cytosol)
   Genes: PHATRDRAFT_14202

45. CDP-ethanolamine: diacylglycerol ethanolamine phosphotransferase (16:0/14:0) (ETHAPT_PALM_MYRS_c)
   CDPethanolamine + 1,2-Diacyl-sn-glycerol(16:0/14:0) => H+ + CMP + Phosphatidylethanolamine(16:0/14:0)  (cytosol)
   Genes: PHATRDRAFT_37086 or PHATRDRAFT_33864

46. 1-Hexadecanoyl-sn-glycerol-3-phosphate O-acyltransferase (C16:0) (CoA Substrate) (AGPATCOA_PALM_PALM_c)
   Palmitoyl-CoA (n-C16:0CoA) + 1-hexadecanoyl-sn-glycerol 3-phosphate => CoA + 1,2-dihexadecanoyl-sn-glycerol 3-phosphate  (cytosol)
   Genes: PHATRDRAFT_42446 [Phatr3_EG02461] or PHATRDRAFT_54974

47. Phosphatidate phosphatase (n-C16:0) (PAPA160), EC 3.1.3.4
   H2O + 1,2-dihexadecanoyl-sn-glycerol 3-phosphate => Phosphate + 1,2-Diacyl-sn-glycerol (dihexadecanoyl, n-C16:0)  (cytosol)
   Genes: PHATRDRAFT_43773 or PHATRDRAFT_39949 or PHATRDRAFT_40261

48. CDP-choline: diacylglycerol choline phosphotransferase (16:0/16:0) (CHOPT_PALM_PALM_c)
   CDPcholine + 1,2-Diacyl-sn-glycerol (dihexadecanoyl, n-C16:0) => H+ + CMP + Phosphatidylcholine(16:0/16:0)  (cytosol)
   Genes: PHATRDRAFT_37086 or PHATRDRAFT_33864

49. Diacylglycerol kinase (n-C16:0) (DAGK160), EC 2.7.1.107
   ATP + 1,2-Diacyl-sn-glycerol (dihexadecanoyl, n-C16:0) => H+ + ADP + 1,2-dihexadecanoyl-sn-glycerol 3-phosphate  (cytosol)
   Genes: PHATRDRAFT_14202

50. CDP-diacylglycerol synthase(16:0/16:0) (CDPDAGS_PALM_PALM_c)
   H+ + CTP + 1,2-dihexadecanoyl-sn-glycerol 3-phosphate => Diphosphate + CDP-1,2-diacyl-sn-glycerol(16:0/16:0)  (cytosol)
   Genes: PHATRDRAFT_draft559 or PHATRDRAFT_47250

51. CDP-diacylglycerol: myo-inositol 3-phosphatidyl transferase (16:0/16:0) (CDIPT_PALM_PALM_c)
   Myo-Inositol + CDP-1,2-diacyl-sn-glycerol(16:0/16:0) => H+ + CMP + Phosphatidylinositol(16:0/16:0)  (cytosol)
   Genes: PHATRDRAFT_43010

52. CDP-ethanolamine: diacylglycerol ethanolamine phosphotransferase (16:0/16:0) (ETHAPT_PALM_PALM_c)
   CDPethanolamine + 1,2-Diacyl-sn-glycerol (dihexadecanoyl, n-C16:0) => H+ + CMP + Phosphatidylethanolamine (dihexadecanoyl, n-C16:0)  (cytosol)
   Genes: PHATRDRAFT_37086 or PHATRDRAFT_33864

53. 1-Hexadecanoyl-sn-glycerol-3-phosphate O-acyltransferase (C16:1(9Z)) (CoA Substrate) (AGPATCOA_PALM_HDE_c)
   Hexadecenoyl-CoA (n-C16:1CoA) + 1-hexadecanoyl-sn-glycerol 3-phosphate => CoA + 1-hexadecanoyl-2-9-hexadecenoyl-sn-glycerol-3-phosphate  (cytosol)
   Genes: PHATRDRAFT_42446 [Phatr3_EG02461] or PHATRDRAFT_54974

54. Phosphatidate phosphatase (16:0/16:1(9Z)) (PAPA_PALM_HDE_c)
   H2O + 1-hexadecanoyl-2-9-hexadecenoyl-sn-glycerol-3-phosphate => Phosphate + 1,2-Diacyl-sn-glycerol(16:0/16:1(9Z))  (cytosol)
   Genes: PHATRDRAFT_43773 or PHATRDRAFT_39949 or PHATRDRAFT_40261

55. CDP-choline: diacylglycerol choline phosphotransferase (16:0/16:1(9Z)) (CHOPT_PALM_HDE_c)
   CDPcholine + 1,2-Diacyl-sn-glycerol(16:0/16:1(9Z)) => H+ + CMP + Phosphatidylcholine(16:0/16:1(9Z))  (cytosol)
   Genes: PHATRDRAFT_37086 or PHATRDRAFT_33864

56. Diacylglycerol kinase(16:0/16:1(9Z)) (DAGK_PALM_HDE_c)
   ATP + 1,2-Diacyl-sn-glycerol(16:0/16:1(9Z)) => H+ + ADP + 1-hexadecanoyl-2-9-hexadecenoyl-sn-glycerol-3-phosphate  (cytosol)
   Genes: PHATRDRAFT_14202

57. CDP-diacylglycerol synthase(16:0/16:1(9Z)) (CDPDAGS_PALM_HDE_c)
   H+ + CTP + 1-hexadecanoyl-2-9-hexadecenoyl-sn-glycerol-3-phosphate => Diphosphate + CDP-1,2-diacyl-sn-glycerol(16:0/16:1(9Z))  (cytosol)
   Genes: PHATRDRAFT_draft559 or PHATRDRAFT_47250

58. CDP-diacylglycerol: myo-inositol 3-phosphatidyl transferase (16:0/16:1(9Z)) (CDIPT_PALM_HDE_c)
   Myo-Inositol + CDP-1,2-diacyl-sn-glycerol(16:0/16:1(9Z)) => H+ + CMP + Phosphatidylinositol(16:0/16:1(9Z))  (cytosol)
   Genes: PHATRDRAFT_43010

59. CDP-ethanolamine: diacylglycerol ethanolamine phosphotransferase (16:0/16:1(9Z)) (ETHAPT_PALM_HDE_c)
   CDPethanolamine + 1,2-Diacyl-sn-glycerol(16:0/16:1(9Z)) => H+ + CMP + Phosphatidylethanolamine(16:0/16:1(9Z))  (cytosol)
   Genes: PHATRDRAFT_37086 or PHATRDRAFT_33864

60. 1-Hexadecanoyl-sn-glycerol-3-phosphate O-acyltransferase (C18:0) (CoA Substrate) (AGPATCOA_PALM_STC_c)
   Octadecanoyl-coa + 1-hexadecanoyl-sn-glycerol 3-phosphate => CoA + 1-hexadecanoyl-2-octadecanoyl-sn-glycerol-3-phosphate  (cytosol)
   Genes: PHATRDRAFT_42446 [Phatr3_EG02461] or PHATRDRAFT_54974

61. Phosphatidate phosphatase (16:0/18:0) (PAPA_PALM_STC_c)
   H2O + 1-hexadecanoyl-2-octadecanoyl-sn-glycerol-3-phosphate => Phosphate + 1,2-Diacyl-sn-glycerol(16:0/18:0)  (cytosol)
   Genes: PHATRDRAFT_43773 or PHATRDRAFT_39949 or PHATRDRAFT_40261

62. CDP-choline: diacylglycerol choline phosphotransferase (16:0/18:0) (CHOPT_PALM_STC_c)
   CDPcholine + 1,2-Diacyl-sn-glycerol(16:0/18:0) => H+ + CMP + Phosphatidylcholine(16:0/18:0)  (cytosol)
   Genes: PHATRDRAFT_37086 or PHATRDRAFT_33864

63. Diacylglycerol kinase(16:0/18:0) (DAGK_PALM_STC_c)
   ATP + 1,2-Diacyl-sn-glycerol(16:0/18:0) => H+ + ADP + 1-hexadecanoyl-2-octadecanoyl-sn-glycerol-3-phosphate  (cytosol)
   Genes: PHATRDRAFT_14202

64. CDP-ethanolamine: diacylglycerol ethanolamine phosphotransferase (16:0/18:0) (ETHAPT_PALM_STC_c)
   CDPethanolamine + 1,2-Diacyl-sn-glycerol(16:0/18:0) => H+ + CMP + Phosphatidylethanolamine(16:0/18:0)  (cytosol)
   Genes: PHATRDRAFT_37086 or PHATRDRAFT_33864

65. 1-Hexadecanoyl-sn-glycerol-3-phosphate O-acyltransferase (C18:1(9Z)) (CoA Substrate) (AGPATCOA_PALM_OLE_c)
   Octadecenoyl-CoA (n-C18:1CoA) + 1-hexadecanoyl-sn-glycerol 3-phosphate => CoA + 1-hexadecanoyl,2-(9Z)-octadecenoyl-sn-glycerol 3-phosphate  (cytosol)
   Genes: PHATRDRAFT_42446 [Phatr3_EG02461] or PHATRDRAFT_54974

66. Phosphatidate phosphatase (16:0/18:1(9Z)) (PAPA1601819Z)
   H2O + 1-hexadecanoyl,2-(9Z)-octadecenoyl-sn-glycerol 3-phosphate => Phosphate + 1,2-Diacyl-sn-glycerol (1-hexadecanoyl,2-(9Z)-octadecenoyl, 16:0/18:1(9Z))  (cytosol)
   Genes: PHATRDRAFT_43773 or PHATRDRAFT_39949 or PHATRDRAFT_40261

67. CDP-choline: diacylglycerol choline phosphotransferase (16:0/18:1(9Z)) (CHOPT_PALM_OLE_c)
   CDPcholine + 1,2-Diacyl-sn-glycerol (1-hexadecanoyl,2-(9Z)-octadecenoyl, 16:0/18:1(9Z)) => H+ + CMP + Phosphatidylcholine(16:0/18:1(9Z))  (cytosol)
   Genes: PHATRDRAFT_37086 or PHATRDRAFT_33864

68. Diacylglycerol kinase (16:0/18:1(9Z)) (DAGK1601819Z)
   ATP + 1,2-Diacyl-sn-glycerol (1-hexadecanoyl,2-(9Z)-octadecenoyl, 16:0/18:1(9Z)) => H+ + ADP + 1-hexadecanoyl,2-(9Z)-octadecenoyl-sn-glycerol 3-phosphate  (cytosol)
   Genes: PHATRDRAFT_14202

69. CDP-ethanolamine: diacylglycerol ethanolamine phosphotransferase (16:0/18:1(9Z)) (ETHAPT_PALM_OLE_c)
   CDPethanolamine + 1,2-Diacyl-sn-glycerol (1-hexadecanoyl,2-(9Z)-octadecenoyl, 16:0/18:1(9Z)) => H+ + CMP + Phosphatidylethanolamine(16:0/18:1(9Z))  (cytosol)
   Genes: PHATRDRAFT_37086 or PHATRDRAFT_33864

70. 1-Hexadecanoyl-sn-glycerol-3-phosphate O-acyltransferase (C20:5(5Z,8Z,11Z,14Z,17Z)) (CoA Substrate) (AGPATCOA_PALM_EPA_c)
   Timnodonyl coenzyme A + 1-hexadecanoyl-sn-glycerol 3-phosphate => CoA + 1-hexadecanoyl-2-5,8,11,14,17-eicosapentaenoyl-sn-glycerol-3-phosphate  (cytosol)
   Genes: PHATRDRAFT_42446 [Phatr3_EG02461] or PHATRDRAFT_54974

71. Phosphatidate phosphatase (16:0/20:5(5Z,8Z,11Z,14Z,17Z)) (PAPA_PALM_EPA_c)
   H2O + 1-hexadecanoyl-2-5,8,11,14,17-eicosapentaenoyl-sn-glycerol-3-phosphate => Phosphate + 1,2-Diacyl-sn-glycerol(16:0/20:5(5Z,8Z,11Z,14Z,17Z))  (cytosol)
   Genes: PHATRDRAFT_43773 or PHATRDRAFT_39949 or PHATRDRAFT_40261

72. CDP-choline: diacylglycerol choline phosphotransferase (16:0/20:5(5Z,8Z,11Z,14Z,17Z)) (CHOPT_PALM_EPA_c)
   CDPcholine + 1,2-Diacyl-sn-glycerol(16:0/20:5(5Z,8Z,11Z,14Z,17Z)) => H+ + CMP + Phosphatidylcholine(16:0/20:5(5Z,8Z,11Z,14Z,17Z))  (cytosol)
   Genes: PHATRDRAFT_37086 or PHATRDRAFT_33864

73. Diacylglycerol kinase(16:0/20:5(5Z,8Z,11Z,14Z,17Z)) (DAGK_PALM_EPA_c)
   ATP + 1,2-Diacyl-sn-glycerol(16:0/20:5(5Z,8Z,11Z,14Z,17Z)) => H+ + ADP + 1-hexadecanoyl-2-5,8,11,14,17-eicosapentaenoyl-sn-glycerol-3-phosphate  (cytosol)
   Genes: PHATRDRAFT_14202

74. CDP-diacylglycerol synthase(16:0/20:5(5Z,8Z,11Z,14Z,17Z)) (CDPDAGS_PALM_EPA_c)
   H+ + CTP + 1-hexadecanoyl-2-5,8,11,14,17-eicosapentaenoyl-sn-glycerol-3-phosphate => Diphosphate + CDP-1,2-diacyl-sn-glycerol(16:0/20:5(5Z,8Z,11Z,14Z,17Z))  (cytosol)
   Genes: PHATRDRAFT_draft559 or PHATRDRAFT_47250

75. CDP-diacylglycerol: myo-inositol 3-phosphatidyl transferase (16:0/20:5(5Z,8Z,11Z,14Z,17Z)) (CDIPT_PALM_EPA_c)
   Myo-Inositol + CDP-1,2-diacyl-sn-glycerol(16:0/20:5(5Z,8Z,11Z,14Z,17Z)) => H+ + CMP + Phosphatidylinositol(16:0/20:5(5Z,8Z,11Z,14Z,17Z))  (cytosol)
   Genes: PHATRDRAFT_43010

76. CDP-ethanolamine: diacylglycerol ethanolamine phosphotransferase (16:0/20:5(5Z,8Z,11Z,14Z,17Z)) (ETHAPT_PALM_EPA_c)
   CDPethanolamine + 1,2-Diacyl-sn-glycerol(16:0/20:5(5Z,8Z,11Z,14Z,17Z)) => H+ + CMP + Phosphatidylethanolamine(16:0/20:5(5Z,8Z,11Z,14Z,17Z))  (cytosol)
   Genes: PHATRDRAFT_37086 or PHATRDRAFT_33864

77. 1-Hexadecanoyl-sn-glycerol-3-phosphate O-acyltransferase (C22:6(4Z,7Z,10Z,13Z,16Z,19Z)) (CoA Substrate) (AGPATCOA_PALM_DHA_c)
   Cervonyl coenzyme A + 1-hexadecanoyl-sn-glycerol 3-phosphate => CoA + 1-hexadecanoyl-2-4,7,10,13,16,19-docosahexaenoyl-sn-glycerol-3-phosphate  (cytosol)
   Genes: PHATRDRAFT_42446 [Phatr3_EG02461] or PHATRDRAFT_54974

78. Phosphatidate phosphatase (16:0/22:6(4Z,7Z,10Z,13Z,16Z,19Z)) (PAPA_PALM_DHA_c)
   H2O + 1-hexadecanoyl-2-4,7,10,13,16,19-docosahexaenoyl-sn-glycerol-3-phosphate => Phosphate + 1,2-Diacyl-sn-glycerol(16:0/22:6(4Z,7Z,10Z,13Z,16Z,19Z))  (cytosol)
   Genes: PHATRDRAFT_43773 or PHATRDRAFT_39949 or PHATRDRAFT_40261

79. CDP-choline: diacylglycerol choline phosphotransferase (16:0/22:6(4Z,7Z,10Z,13Z,16Z,19Z)) (CHOPT_PALM_DHA_c)
   CDPcholine + 1,2-Diacyl-sn-glycerol(16:0/22:6(4Z,7Z,10Z,13Z,16Z,19Z)) => H+ + CMP + Phosphatidylcholine(16:0/22:6(4Z,7Z,10Z,13Z,16Z,19Z))  (cytosol)
   Genes: PHATRDRAFT_37086 or PHATRDRAFT_33864

80. Diacylglycerol kinase(16:0/22:6(4Z,7Z,10Z,13Z,16Z,19Z)) (DAGK_PALM_DHA_c)
   ATP + 1,2-Diacyl-sn-glycerol(16:0/22:6(4Z,7Z,10Z,13Z,16Z,19Z)) => H+ + ADP + 1-hexadecanoyl-2-4,7,10,13,16,19-docosahexaenoyl-sn-glycerol-3-phosphate  (cytosol)
   Genes: PHATRDRAFT_14202

81. CDP-ethanolamine: diacylglycerol ethanolamine phosphotransferase (16:0/22:6(4Z,7Z,10Z,13Z,16Z,19Z)) (ETHAPT_PALM_DHA_c)
   CDPethanolamine + 1,2-Diacyl-sn-glycerol(16:0/22:6(4Z,7Z,10Z,13Z,16Z,19Z)) => H+ + CMP + Phosphatidylethanolamine(16:0/22:6(4Z,7Z,10Z,13Z,16Z,19Z))  (cytosol)
   Genes: PHATRDRAFT_37086 or PHATRDRAFT_33864

82. Glycerol-3-phosphate: acyl-coa acyltransferase C16:1(9Z) (G3PAT1619Z_c)
   Glycerol 3-phosphate + Hexadecenoyl-CoA (n-C16:1CoA) => CoA + 1-hexadec-9-enoyl-sn-glycerol 3-phosphate  (cytosol)
   Genes: GPT1 [PHATRDRAFT_54709]

83. 1-9-Hexadecenoyl-sn-glycerol-3-phosphate O-acyltransferase (C14:0) (CoA Substrate) (AGPATCOA_HDE_MYRS_c)
   Tetradecanoyl-CoA (n-C14:0CoA) + 1-hexadec-9-enoyl-sn-glycerol 3-phosphate => CoA + 1-9-hexadecenoyl-2-tetradecanoyl-sn-glycerol-3-phosphate  (cytosol)
   Genes: PHATRDRAFT_42446 [Phatr3_EG02461] or PHATRDRAFT_54974

84. Phosphatidate phosphatase (16:1(9Z)/14:0) (PAPA_HDE_MYRS_c)
   H2O + 1-9-hexadecenoyl-2-tetradecanoyl-sn-glycerol-3-phosphate => Phosphate + 1,2-Diacyl-sn-glycerol(16:1(9Z)/14:0)  (cytosol)
   Genes: PHATRDRAFT_43773 or PHATRDRAFT_39949 or PHATRDRAFT_40261

85. CDP-choline: diacylglycerol choline phosphotransferase (16:1(9Z)/14:0) (CHOPT_HDE_MYRS_c)
   CDPcholine + 1,2-Diacyl-sn-glycerol(16:1(9Z)/14:0) => H+ + CMP + Phosphatidylcholine(16:1(9Z)/14:0)  (cytosol)
   Genes: PHATRDRAFT_37086 or PHATRDRAFT_33864

86. Diacylglycerol kinase(16:1(9Z)/14:0) (DAGK_HDE_MYRS_c)
   ATP + 1,2-Diacyl-sn-glycerol(16:1(9Z)/14:0) => H+ + ADP + 1-9-hexadecenoyl-2-tetradecanoyl-sn-glycerol-3-phosphate  (cytosol)
   Genes: PHATRDRAFT_14202

87. CDP-ethanolamine: diacylglycerol ethanolamine phosphotransferase (16:1(9Z)/14:0) (ETHAPT_HDE_MYRS_c)
   CDPethanolamine + 1,2-Diacyl-sn-glycerol(16:1(9Z)/14:0) => H+ + CMP + Phosphatidylethanolamine(16:1(9Z)/14:0)  (cytosol)
   Genes: PHATRDRAFT_37086 or PHATRDRAFT_33864

88. 1-9-Hexadecenoyl-sn-glycerol-3-phosphate O-acyltransferase (C16:0) (CoA Substrate) (AGPATCOA_HDE_PALM_c)
   Palmitoyl-CoA (n-C16:0CoA) + 1-hexadec-9-enoyl-sn-glycerol 3-phosphate => CoA + 1-9-Hexadecenoyl-2-Hexadecanoyl-sn-glycerol-3-phosphate  (cytosol)
   Genes: PHATRDRAFT_42446 [Phatr3_EG02461] or PHATRDRAFT_54974

89. Phosphatidate phosphatase(16:1(9Z)/16:0) (PAPA_HDE_PALM)
   H2O + 1-9-Hexadecenoyl-2-Hexadecanoyl-sn-glycerol-3-phosphate => Phosphate + 1,2-Diacyl-sn-glycerol(16:1(9Z)/16:0)  (cytosol)
   Genes: PHATRDRAFT_43773 or PHATRDRAFT_39949 or PHATRDRAFT_40261

90. CDP-choline: diacylglycerol choline phosphotransferase (16:1(9Z)/16:0) (CHOPT_HDE_PALM_c)
   CDPcholine + 1,2-Diacyl-sn-glycerol(16:1(9Z)/16:0) => H+ + CMP + Phosphatidylcholine(16:1(9Z)/16:0)  (cytosol)
   Genes: PHATRDRAFT_37086 or PHATRDRAFT_33864

91. Diacylglycerol kinase(16:1(9Z)/16:0) (DAGK_HDE_PALM)
   ATP + 1,2-Diacyl-sn-glycerol(16:1(9Z)/16:0) => H+ + ADP + 1-9-Hexadecenoyl-2-Hexadecanoyl-sn-glycerol-3-phosphate  (cytosol)
   Genes: PHATRDRAFT_14202

92. CDP-diacylglycerol synthase(16:1(9Z)/16:0) (CDPDAGS_HDE_PALM_c)
   H+ + CTP + 1-9-Hexadecenoyl-2-Hexadecanoyl-sn-glycerol-3-phosphate => Diphosphate + CDP-1,2-diacyl-sn-glycerol(16:1(9Z)/16:0)  (cytosol)
   Genes: PHATRDRAFT_draft559 or PHATRDRAFT_47250

93. CDP-diacylglycerol: myo-inositol 3-phosphatidyl transferase (16:1(9Z)/16:0) (CDIPT_HDE_PALM_c)
   Myo-Inositol + CDP-1,2-diacyl-sn-glycerol(16:1(9Z)/16:0) => H+ + CMP + Phosphatidylinositol(16:1(9Z)/16:0)  (cytosol)
   Genes: PHATRDRAFT_43010

94. CDP-ethanolamine: diacylglycerol ethanolamine phosphotransferase (16:1(9Z)/16:0) (ETHAPT_HDE_PALM_c)
   CDPethanolamine + 1,2-Diacyl-sn-glycerol(16:1(9Z)/16:0) => H+ + CMP + Phosphatidylethanolamine(16:1(9Z)/16:0)  (cytosol)
   Genes: PHATRDRAFT_37086 or PHATRDRAFT_33864

95. 1-9-Hexadecenoyl-sn-glycerol-3-phosphate O-acyltransferase (C16:1(9Z)) (CoA Substrate) (AGPATCOA_HDE_HDE_c)
   Hexadecenoyl-CoA (n-C16:1CoA) + 1-hexadec-9-enoyl-sn-glycerol 3-phosphate => CoA + 1,2-dihexadec-9-enoyl-sn-glycerol 3-phosphate  (cytosol)
   Genes: PHATRDRAFT_42446 [Phatr3_EG02461] or PHATRDRAFT_54974

96. Phosphatidate phosphatase (n-C16:1) (PAPA161)
   H2O + 1,2-dihexadec-9-enoyl-sn-glycerol 3-phosphate => Phosphate + 1,2-Diacyl-sn-glycerol (dihexadec-9-enoyl, n-C16:1)  (cytosol)
   Genes: PHATRDRAFT_43773 or PHATRDRAFT_39949 or PHATRDRAFT_40261

97. CDP-choline: diacylglycerol choline phosphotransferase (16:1(9Z)/16:1(9Z)) (CHOPT_HDE_HDE_c)
   CDPcholine + 1,2-Diacyl-sn-glycerol (dihexadec-9-enoyl, n-C16:1) => H+ + CMP + Phosphatidylcholine(16:1(9Z)/16:1(9Z))  (cytosol)
   Genes: PHATRDRAFT_37086 or PHATRDRAFT_33864

98. Diacylglycerol kinase (n-C16:1) (DAGK161)
   ATP + 1,2-Diacyl-sn-glycerol (dihexadec-9-enoyl, n-C16:1) => H+ + ADP + 1,2-dihexadec-9-enoyl-sn-glycerol 3-phosphate  (cytosol)
   Genes: PHATRDRAFT_14202

99. CDP-diacylglycerol synthase(16:1(9Z)/16:1(9Z)) (CDPDAGS_HDE_HDE_c)
   H+ + CTP + 1,2-dihexadec-9-enoyl-sn-glycerol 3-phosphate => Diphosphate + CDP-1,2-diacyl-sn-glycerol(16:1(9Z)/16:1(9Z))  (cytosol)
   Genes: PHATRDRAFT_draft559 or PHATRDRAFT_47250

100. CDP-diacylglycerol: myo-inositol 3-phosphatidyl transferase (16:1(9Z)/16:1(9Z)) (CDIPT_HDE_HDE_c)
   Myo-Inositol + CDP-1,2-diacyl-sn-glycerol(16:1(9Z)/16:1(9Z)) => H+ + CMP + Phosphatidylinositol(16:1(9Z)/16:1(9Z))  (cytosol)
   Genes: PHATRDRAFT_43010

101. CDP-ethanolamine: diacylglycerol ethanolamine phosphotransferase (16:1(9Z)/16:1(9Z)) (ETHAPT_HDE_HDE_c)
   CDPethanolamine + 1,2-Diacyl-sn-glycerol (dihexadec-9-enoyl, n-C16:1) => H+ + CMP + Phosphatidylethanolamine (dihexadec-9enoyl, n-C16:1)  (cytosol)
   Genes: PHATRDRAFT_37086 or PHATRDRAFT_33864

102. 1-9-Hexadecenoyl-sn-glycerol-3-phosphate O-acyltransferase (C18:0) (CoA Substrate) (AGPATCOA_HDE_STC_c)
   Octadecanoyl-coa + 1-hexadec-9-enoyl-sn-glycerol 3-phosphate => CoA + 1-9-hexadecenoyl-2-octadecanoyl-sn-glycerol-3-phosphate  (cytosol)
   Genes: PHATRDRAFT_42446 [Phatr3_EG02461] or PHATRDRAFT_54974

103. Phosphatidate phosphatase (16:1(9Z)/18:0) (PAPA_HDE_STC_c)
   H2O + 1-9-hexadecenoyl-2-octadecanoyl-sn-glycerol-3-phosphate => Phosphate + 1,2-Diacyl-sn-glycerol(16:1(9Z)/18:0)  (cytosol)
   Genes: PHATRDRAFT_43773 or PHATRDRAFT_39949 or PHATRDRAFT_40261

104. CDP-choline: diacylglycerol choline phosphotransferase (16:1(9Z)/18:0) (CHOPT_HDE_STC_c)
   CDPcholine + 1,2-Diacyl-sn-glycerol(16:1(9Z)/18:0) => H+ + CMP + Phosphatidylcholine(16:1(9Z)/18:0)  (cytosol)
   Genes: PHATRDRAFT_37086 or PHATRDRAFT_33864

105. Diacylglycerol kinase(16:1(9Z)/18:0) (DAGK_HDE_STC_c)
   ATP + 1,2-Diacyl-sn-glycerol(16:1(9Z)/18:0) => H+ + ADP + 1-9-hexadecenoyl-2-octadecanoyl-sn-glycerol-3-phosphate  (cytosol)
   Genes: PHATRDRAFT_14202

106. CDP-ethanolamine: diacylglycerol ethanolamine phosphotransferase (16:1(9Z)/18:0) (ETHAPT_HDE_STC_c)
   CDPethanolamine + 1,2-Diacyl-sn-glycerol(16:1(9Z)/18:0) => H+ + CMP + Phosphatidylethanolamine(16:1(9Z)/18:0)  (cytosol)
   Genes: PHATRDRAFT_37086 or PHATRDRAFT_33864

107. 1-9-Hexadecenoyl-sn-glycerol-3-phosphate O-acyltransferase (C18:1(9Z)) (CoA Substrate) (AGPATCOA_HDE_OLE_c)
   Octadecenoyl-CoA (n-C18:1CoA) + 1-hexadec-9-enoyl-sn-glycerol 3-phosphate => CoA + 1-9-hexadecenoyl-2-9-octadecenoyl-sn-glycerol-3-phosphate  (cytosol)
   Genes: PHATRDRAFT_42446 [Phatr3_EG02461] or PHATRDRAFT_54974

108. Phosphatidate phosphatase (16:1(9Z)/18:1(9Z)) (PAPA_HDE_OLE_c)
   H2O + 1-9-hexadecenoyl-2-9-octadecenoyl-sn-glycerol-3-phosphate => Phosphate + 1,2-Diacyl-sn-glycerol(16:1(9Z)/18:1(9Z))  (cytosol)
   Genes: PHATRDRAFT_43773 or PHATRDRAFT_39949 or PHATRDRAFT_40261

109. CDP-choline: diacylglycerol choline phosphotransferase (16:1(9Z)/18:1(9Z)) (CHOPT_HDE_OLE_c)
   CDPcholine + 1,2-Diacyl-sn-glycerol(16:1(9Z)/18:1(9Z)) => H+ + CMP + Phosphatidylcholine(16:1(9Z)/18:1(9Z))  (cytosol)
   Genes: PHATRDRAFT_37086 or PHATRDRAFT_33864

110. Diacylglycerol kinase(16:1(9Z)/18:1(9Z)) (DAGK_HDE_OLE_c)
   ATP + 1,2-Diacyl-sn-glycerol(16:1(9Z)/18:1(9Z)) => H+ + ADP + 1-9-hexadecenoyl-2-9-octadecenoyl-sn-glycerol-3-phosphate  (cytosol)
   Genes: PHATRDRAFT_14202

111. CDP-ethanolamine: diacylglycerol ethanolamine phosphotransferase (16:1(9Z)/18:1(9Z)) (ETHAPT_HDE_OLE_c)
   CDPethanolamine + 1,2-Diacyl-sn-glycerol(16:1(9Z)/18:1(9Z)) => H+ + CMP + Phosphatidylethanolamine(16:1(9Z)/18:1(9Z))  (cytosol)
   Genes: PHATRDRAFT_37086 or PHATRDRAFT_33864

112. 1-9-Hexadecenoyl-sn-glycerol-3-phosphate O-acyltransferase (C20:5(5Z,8Z,11Z,14Z,17Z)) (CoA Substrate) (AGPATCOA_HDE_EPA_c)
   Timnodonyl coenzyme A + 1-hexadec-9-enoyl-sn-glycerol 3-phosphate => CoA + 1-9-hexadecenoyl-2-5,8,11,14,17-eicosapentaenoyl-sn-glycerol-3-phosphate  (cytosol)
   Genes: PHATRDRAFT_42446 [Phatr3_EG02461] or PHATRDRAFT_54974

113. Phosphatidate phosphatase (16:1(9Z)/20:5(5Z,8Z,11Z,14Z,17Z)) (PAPA_HDE_EPA_c)
   H2O + 1-9-hexadecenoyl-2-5,8,11,14,17-eicosapentaenoyl-sn-glycerol-3-phosphate => Phosphate + 1,2-Diacyl-sn-glycerol(16:1(9Z)/20:5(5Z,8Z,11Z,14Z,17Z))  (cytosol)
   Genes: PHATRDRAFT_43773 or PHATRDRAFT_39949 or PHATRDRAFT_40261

114. CDP-choline: diacylglycerol choline phosphotransferase (16:1(9Z)/20:5(5Z,8Z,11Z,14Z,17Z)) (CHOPT_HDE_EPA_c)
   CDPcholine + 1,2-Diacyl-sn-glycerol(16:1(9Z)/20:5(5Z,8Z,11Z,14Z,17Z)) => H+ + CMP + Phosphatidylcholine(16:1(9Z)/20:5(5Z,8Z,11Z,14Z,17Z))  (cytosol)
   Genes: PHATRDRAFT_37086 or PHATRDRAFT_33864

115. Diacylglycerol kinase(16:1(9Z)/20:5(5Z,8Z,11Z,14Z,17Z)) (DAGK_HDE_EPA_c)
   ATP + 1,2-Diacyl-sn-glycerol(16:1(9Z)/20:5(5Z,8Z,11Z,14Z,17Z)) => H+ + ADP + 1-9-hexadecenoyl-2-5,8,11,14,17-eicosapentaenoyl-sn-glycerol-3-phosphate  (cytosol)
   Genes: PHATRDRAFT_14202

116. CDP-diacylglycerol synthase(16:1(9Z)/20:5(5Z,8Z,11Z,14Z,17Z)) (CDPDAGS_HDE_EPA_c)
   H+ + CTP + 1-9-hexadecenoyl-2-5,8,11,14,17-eicosapentaenoyl-sn-glycerol-3-phosphate => Diphosphate + CDP-1,2-diacyl-sn-glycerol(16:1(9Z)/20:5(5Z,8Z,11Z,14Z,17Z))  (cytosol)
   Genes: PHATRDRAFT_draft559 or PHATRDRAFT_47250

117. CDP-diacylglycerol: myo-inositol 3-phosphatidyl transferase (16:1(9Z)/20:5(5Z,8Z,11Z,14Z,17Z)) (CDIPT_HDE_EPA_c)
   Myo-Inositol + CDP-1,2-diacyl-sn-glycerol(16:1(9Z)/20:5(5Z,8Z,11Z,14Z,17Z)) => H+ + CMP + Phosphatidylinositol(16:1(9Z)/20:5(5Z,8Z,11Z,14Z,17Z))  (cytosol)
   Genes: PHATRDRAFT_43010

118. CDP-ethanolamine: diacylglycerol ethanolamine phosphotransferase (16:1(9Z)/20:5(5Z,8Z,11Z,14Z,17Z)) (ETHAPT_HDE_EPA_c)
   CDPethanolamine + 1,2-Diacyl-sn-glycerol(16:1(9Z)/20:5(5Z,8Z,11Z,14Z,17Z)) => H+ + CMP + Phosphatidylethanolamine(16:1(9Z)/20:5(5Z,8Z,11Z,14Z,17Z))  (cytosol)
   Genes: PHATRDRAFT_37086 or PHATRDRAFT_33864

119. 1-9-Hexadecenoyl-sn-glycerol-3-phosphate O-acyltransferase (C22:6(4Z,7Z,10Z,13Z,16Z,19Z)) (CoA Substrate) (AGPATCOA_HDE_DHA_c)
   Cervonyl coenzyme A + 1-hexadec-9-enoyl-sn-glycerol 3-phosphate => CoA + 1-9-hexadecenoyl-2-4,7,10,13,16,19-docosahexaenoyl-sn-glycerol-3-phosphate  (cytosol)
   Genes: PHATRDRAFT_42446 [Phatr3_EG02461] or PHATRDRAFT_54974

120. Phosphatidate phosphatase (16:1(9Z)/22:6(4Z,7Z,10Z,13Z,16Z,19Z)) (PAPA_HDE_DHA_c)
   H2O + 1-9-hexadecenoyl-2-4,7,10,13,16,19-docosahexaenoyl-sn-glycerol-3-phosphate => Phosphate + 1,2-Diacyl-sn-glycerol(16:1(9Z)/22:6(4Z,7Z,10Z,13Z,16Z,19Z))  (cytosol)
   Genes: PHATRDRAFT_43773 or PHATRDRAFT_39949 or PHATRDRAFT_40261

121. CDP-choline: diacylglycerol choline phosphotransferase (16:1(9Z)/22:6(4Z,7Z,10Z,13Z,16Z,19Z)) (CHOPT_HDE_DHA_c)
   CDPcholine + 1,2-Diacyl-sn-glycerol(16:1(9Z)/22:6(4Z,7Z,10Z,13Z,16Z,19Z)) => H+ + CMP + Phosphatidylcholine(16:1(9Z)/22:6(4Z,7Z,10Z,13Z,16Z,19Z))  (cytosol)
   Genes: PHATRDRAFT_37086 or PHATRDRAFT_33864

122. Diacylglycerol kinase(16:1(9Z)/22:6(4Z,7Z,10Z,13Z,16Z,19Z)) (DAGK_HDE_DHA_c)
   ATP + 1,2-Diacyl-sn-glycerol(16:1(9Z)/22:6(4Z,7Z,10Z,13Z,16Z,19Z)) => H+ + ADP + 1-9-hexadecenoyl-2-4,7,10,13,16,19-docosahexaenoyl-sn-glycerol-3-phosphate  (cytosol)
   Genes: PHATRDRAFT_14202

123. CDP-ethanolamine: diacylglycerol ethanolamine phosphotransferase (16:1(9Z)/22:6(4Z,7Z,10Z,13Z,16Z,19Z)) (ETHAPT_HDE_DHA_c)
   CDPethanolamine + 1,2-Diacyl-sn-glycerol(16:1(9Z)/22:6(4Z,7Z,10Z,13Z,16Z,19Z)) => H+ + CMP + Phosphatidylethanolamine(16:1(9Z)/22:6(4Z,7Z,10Z,13Z,16Z,19Z))  (cytosol)
   Genes: PHATRDRAFT_37086 or PHATRDRAFT_33864

124. 1-9-hexadecenoyl-sn-glycerol-3-phosphate O-acyltransferase (24:0) (CoA Substrate) (AGPATCOA_HDE_TTC_c)
   1-hexadec-9-enoyl-sn-glycerol 3-phosphate + Lignocericyl coenzyme A => CoA + 1-9-hexadecenoyl-2-tetracosanoyl-sn-glycerol-3-phosphate  (cytosol)
   Genes: PHATRDRAFT_42446 [Phatr3_EG02461] or PHATRDRAFT_54974

125. Phosphatidate phosphatase (16:1(9Z)/24:0) (PAPA_HDE_TTC_c)
   H2O + 1-9-hexadecenoyl-2-tetracosanoyl-sn-glycerol-3-phosphate => Phosphate + 1,2-Diacyl-sn-glycerol (16:1(9Z)/24:0)  (cytosol)
   Genes: PHATRDRAFT_43773 or PHATRDRAFT_39949 or PHATRDRAFT_40261

126. Glycerol-3-phosphate: acyl-coa acyltransferase (18:0) (G3PAT180_1)
   Glycerol 3-phosphate + Octadecanoyl-coa => CoA + 1-octadecanoyl-sn-glycerol 3-phosphate  (cytosol)
   Genes: GPT1 [PHATRDRAFT_54709]

127. 1-Octadecanoyl-sn-glycerol-3-phosphate O-acyltransferase (C14:0) (CoA Substrate) (AGPATCOA_STC_MYRS_c)
   Tetradecanoyl-CoA (n-C14:0CoA) + 1-octadecanoyl-sn-glycerol 3-phosphate => CoA + 1-octadecanoyl-2-tetradecanoyl-sn-glycerol-3-phosphate  (cytosol)
   Genes: PHATRDRAFT_42446 [Phatr3_EG02461] or PHATRDRAFT_54974

128. Phosphatidate phosphatase (18:0/14:0) (PAPA_STC_MYRS_c)
   H2O + 1-octadecanoyl-2-tetradecanoyl-sn-glycerol-3-phosphate => Phosphate + 1,2-Diacyl-sn-glycerol(18:0/14:0)  (cytosol)
   Genes: PHATRDRAFT_43773 or PHATRDRAFT_39949 or PHATRDRAFT_40261

129. CDP-choline: diacylglycerol choline phosphotransferase (18:0/14:0) (CHOPT_STC_MYRS_c)
   CDPcholine + 1,2-Diacyl-sn-glycerol(18:0/14:0) => H+ + CMP + Phosphatidylcholine(18:0/14:0)  (cytosol)
   Genes: PHATRDRAFT_37086 or PHATRDRAFT_33864

130. Diacylglycerol kinase(18:0/14:0) (DAGK_STC_MYRS_c)
   ATP + 1,2-Diacyl-sn-glycerol(18:0/14:0) => H+ + ADP + 1-octadecanoyl-2-tetradecanoyl-sn-glycerol-3-phosphate  (cytosol)
   Genes: PHATRDRAFT_14202

131. CDP-ethanolamine: diacylglycerol ethanolamine phosphotransferase (18:0/14:0) (ETHAPT_STC_MYRS_c)
   CDPethanolamine + 1,2-Diacyl-sn-glycerol(18:0/14:0) => H+ + CMP + Phosphatidylethanolamine(18:0/14:0)  (cytosol)
   Genes: PHATRDRAFT_37086 or PHATRDRAFT_33864